# Cardiolipin Biosynthesis CL(i-16:0/a-17:0/i-18:0/25:0) (PW578775)

Organism: Bos taurus
Category: Metabolic
Propagated by homology from PW375104

## Description
Cardiolipin (CL) is an important component of the inner mitochondrial membrane where it constitutes about 20% of the total lipid composition. It is essential for the optimal function of numerous enzymes that are involved in mitochondrial energy metabolism (Wikipedia). Cardiolipin biosynthesis occurs mainly in the mitochondria, but there also exists an alternative synthesis route for CDP-diacylglycerol that takes place in the endoplasmic reticulum. This second route may supplement this pathway. All membrane-localized enzymes are coloured dark green in the image. First, dihydroxyacetone phosphate (or glycerone phosphate) from glycolysis is used by the cytosolic enzyme glycerol-3-phosphate dehydrogenase [NAD(+)] to synthesize sn-glycerol 3-phosphate. Second, the mitochondrial outer membrane enzyme glycerol-3-phosphate acyltransferase esterifies an acyl-group to the sn-1 position of sn-glycerol 3-phosphate to form 1-acyl-sn-glycerol 3-phosphate (lysophosphatidic acid or LPA). Third, the enzyme 1-acyl-sn-glycerol-3-phosphate acyltransferase converts LPA into phosphatidic acid (PA or 1,2-diacyl-sn-glycerol 3-phosphate) by esterifying an acyl-group to the sn-2 position of the glycerol backbone. PA is then transferred to the inner mitochondrial membrane to continue cardiolipin synthesis. Fourth, magnesium-dependent phosphatidate cytidylyltransferase catalyzes the conversion of PA into CDP-diacylglycerol. Fifth, CDP-diacylglycerol--glycerol-3-phosphate 3-phosphatidyltransferase synthesizes phosphatidylglycerophosphate (PGP). Sixth, phosphatidylglycerophosphatase and protein-tyrosine phosphatase dephosphorylates PGP to form phosphatidylglycerol (PG). Last, cardiolipin synthase catalyzes the synthesis of cardiolipin by transferring a phosphatidyl group from a second CDP-diacylglycerol to PG. It requires a divalent metal cation cofactor.

## Proteins
Glycerol-3-phosphate dehydrogenase [NAD(+)], cytoplasmic (GPD1, Q5EA88); Glycerol-3-phosphate dehydrogenase [NAD(+)], cytoplasmic (GPD1, Q2HJE6); Phosphatidate cytidylyltransferase 2 (CDS2, A0JNC1); CDP-diacylglycerol--glycerol-3-phosphate 3-phosphatidyltransferase, mitochondrial (PGS1, Q2KJ28); Glycerol-3-phosphate acyltransferase; 1-Acyl-sn-glycerol-3-phosphate acyltransferase epsilon; Phosphatidylglycerophosphatase and protein-tyrosine phosphatase 1; Cardiolipin synthase

## Genes in the diagram
GPAM, AGPAT4, PTPMT1, CRLS1

## Metabolites
Anteisoheptadecanoyl-CoA; CDP-DG(i-16:0/a-17:0); Coenzyme A; Cytidine monophosphate; Cytidine triphosphate; Dihydroxyacetone phosphate; Glycerol 3-phosphate; Hydrogen Ion; Isohexadecanoyl-CoA; NAD; NADH; PG(16:0/16:0); Phosphate; Pyrophosphate; Water

## Reactions among these elements
1. Dihydroxyacetone phosphate + NADH => Glycerol 3-phosphate + NAD; catalyst: Glycerol-3-phosphate dehydrogenase [NAD(+)], cytoplasmic (GPD1)